Glycerophospholipid metabolism in Enterococcus faecalis Merz204
Subsystem of AGORA2 Enterococcus faecalis Merz204, a genome-scale metabolic model of Enterococcus faecalis Merz204, version 2.01. It holds 155 reactions and 20 genes.

reaction | equation | compartment | EC | gene rule | PMID
14-methyl-hexa-decanoyl-ACP[acyl-carrier-protein] transferase | 14-methyl-hexa-decanoyl-ACP + Coenzyme A ⇌ acyl carrier protein + fa12coa,Anteiso-C17:0 CoA Anteisoheptadecanoyl-CoA | cytosol | 2.3.1.180 | WU7_RS15425 | -
2-methylbutanoyl-CoA[acyl-carrier-protein] transferase | 2-methylbutanoyl-CoA(4-) + acyl carrier protein ⇌ 2-methylbutanoyl-ACP,2-methylbutyryl-ACP + Coenzyme A | cytosol | 2.3.1.180 | WU7_RS15425 | -
12-methyl-tetra-decanoyl-ACP[acyl-carrier-protein] transferase | 12-methyl-tetra-decanoyl-ACP + Coenzyme A ⇌ acyl carrier protein + fa4coa,Anteiso-C15:0 CoA Anteisopentadecanoyl-CoA | cytosol | 2.3.1.180 | WU7_RS15425 | -
2-methylpropionyl-CoA[acyl-carrier-protein] transferase | acyl carrier protein + isobutyryl-CoA(4-) ⇌ 2-methylpropionyl-ACP,isobutyryl-ACP + Coenzyme A | cytosol | 2.3.1.180 | WU7_RS15425 | -
14-methyl-pentadecanoyl-ACP[acyl-carrier-protein] transferase | 14-methyl-pentadecanoyl-ACP + Coenzyme A ⇌ acyl carrier protein + fa6coa,Iso-C16:0 CoA Isohexadecanoyl-CoA | cytosol | 2.3.1.180 | WU7_RS15425 | -
15-methyl-hexa-decanoyl-ACP[acyl-carrier-protein] transferase | 15-methyl-hexa-decanoyl-ACP + Coenzyme A ⇌ acyl carrier protein + fa11coa, Iso-C17:0 CoA Isoheptadecanoyl-CoA | cytosol | 2.3.1.180 | WU7_RS15425 | -
13-methyl-tetra-decanoyl-ACP[acyl-carrier-protein] transferase | 13-methyl-tetra-decanoyl-ACP + Coenzyme A ⇌ acyl carrier protein + fa3coa,Iso-C15:0 CoA Isopentadecanoyl-CoA | cytosol | 2.3.1.180 | WU7_RS15425 | -
12-methyl-tridecanoyl-ACP[acyl-carrier-protein] transferase | 12-methyl-tridecanoyl-ACP + Coenzyme A ⇌ acyl carrier protein + fa1coa,Iso-C14:0 CoA Isotetradecanoyl-CoA | cytosol | 2.3.1.180 | WU7_RS15425 | -
3-methylbutanoyl-CoA[acyl-carrier-protein] transferase | acyl carrier protein + Isovaleryl-CoA ⇌ 3-methylbutanoyl-ACP,isovaleryl-ACP + Coenzyme A | cytosol | 2.3.1.180 | WU7_RS15425 | -
hexadecanoyl-ACP[acyl-carrier-protein] transferase | Coenzyme A + Palmitoyl-ACP (n-C16:0ACP) ⇌ acyl carrier protein + Palmitoyl-CoA (n-C16:0CoA) | cytosol | 2.3.1.180 | WU7_RS15425 | -
stearyl-ACP[acyl-carrier-protein] transferase | Coenzyme A + Octadecanoyl-ACP (n-C18:0ACP) ⇌ acyl carrier protein + Stearoyl-CoA (n-C18:0CoA) | cytosol | 2.3.1.180 | WU7_RS15425 | -
tetradecanoyl-ACP[acyl-carrier-protein] transferase | Coenzyme A + Myristoyl-ACP (n-C14:0ACP) ⇌ acyl carrier protein + Tetradecanoyl-CoA (n-C14:0CoA) | cytosol | 2.3.1.180 | WU7_RS15425 | -
myristoyl-1-acylglycerol-3-phosphate O-acyltransferase | 1-tetradecanoyl-sn-glycerol 3-phosphate + Tetradecanoyl-CoA (n-C14:0CoA) → Coenzyme A + 1,2-ditetradecanoyl-sn-glycerol 3-phosphate | cytosol | 2.3.1.51 | WU7_RS14775 | -
CDP-diacylglycerol synthetase (n-C14:0) | CTP + proton + 1,2-ditetradecanoyl-sn-glycerol 3-phosphate → CDP-1,2-ditetradecanoylglycerol + Diphosphate | cytosol | 2.7.7.41 | WU7_RS14015 | -
Phosphatidylglycerol synthase (n-C14:0) | CDP-1,2-ditetradecanoylglycerol + Glycerol 3-phosphate → CMP + proton + Phosphatidylglycerophosphate (ditetradecanoyl, n-C14:0) | cytosol | 2.7.8.5 | WU7_RS17170 | -
stearoyl-1-acylglycerol-3-phosphate O-acyltransferase | 1-octadecanoyl-sn-glycerol 3-phosphate + Stearoyl-CoA (n-C18:0CoA) → Coenzyme A + 1,2-dioctadecanoyl-sn-glycerol 3-phosphate | cytosol | 2.3.1.51 | WU7_RS14775 | -
CDP-diacylglycerol synthetase (n-C18:0) | CTP + proton + 1,2-dioctadecanoyl-sn-glycerol 3-phosphate → CDP-1,2-dioctadecanoylglycerol + Diphosphate | cytosol | 2.7.7.41 | WU7_RS14015 | -
Phosphatidylglycerol synthase (n-C18:0) | CDP-1,2-dioctadecanoylglycerol + Glycerol 3-phosphate → CMP + proton + Phosphatidylglycerophosphate (dioctadecanoyl, n-C18:0) | cytosol | 2.7.8.5 | WU7_RS17170 | -
phosphatidylglycerol phosphate phosphatase (n-C18:0) | Water + Phosphatidylglycerophosphate (dioctadecanoyl, n-C18:0) → Phosphatidylglycerol (dioctadecanoyl, n-C18:0) + hydrogenphosphate | cytosol | 3.1.3.27 | - | -
stearoyl-cardiolipin synthase | 2 Phosphatidylglycerol (dioctadecanoyl, n-C18:0) ⇌ cardiolipin (tetraoctadecanoyl, n-C18:0) + Glycerol | cytosol | 2.7.8.- | WU7_RS06585 or WU7_RS11125 | -
myristoyl-cardiolipin synthase | 2 Phosphatidylglycerol (ditetradecanoyl, n-C14:0) ⇌ cardiolipin (tetratetradecanoyl, n-C14:0) + Glycerol | cytosol | 2.7.8.- | WU7_RS11125 or WU7_RS06585 | -
palmitoyl-cardiolipin synthase | 2 Phosphatidylglycerol (dihexadecanoyl, n-C16:0) ⇌ cardiolipin (tetrahexadecanoyl, n-C16:0) + Glycerol | cytosol | 2.7.8.- | WU7_RS11125 or WU7_RS06585 | -
anteisopentadecanoyl-cardiolipin synthase | 2 Phosphatidylglycerol (12-methyl-tetradecanoyl, anteiso-C15) ⇌ cardiolipin (12-methyl-tetradecanoyl, anteiso-C15) + Glycerol | cytosol | 2.7.8.- | WU7_RS06585 or WU7_RS11125 | -
anteisoheptadecanoyl-cardiolipin synthase | 2 Phosphatidylglycerol (14-methyl-hexadecanoyl, anteiso-C17) ⇌ cardiolipin (14-methyl-hexadecanoyl, anteiso-C17) + Glycerol | cytosol | 2.7.8.- | WU7_RS06585 or WU7_RS11125 | -
isotetradecanoyl-cardiolipin synthase | 2 Phosphatidylglycerol (12-methyltridecanoyl, iso-C14) ⇌ cardiolipin (12-methyl-tridecanoyl, iso-C14) + Glycerol | cytosol | 2.7.8.- | WU7_RS06585 or WU7_RS11125 | -
isopentadecanoyl-cardiolipin synthase | 2 Phosphatidylglycerol (13-methyltetradecanoyl, iso-C15) ⇌ cardiolipin (13-methyl-tetradecanoyl, iso-C15) + Glycerol | cytosol | 2.7.8.- | WU7_RS11125 or WU7_RS06585 | -
isohexadecanoyl-cardiolipin synthase | 2 Phosphatidylglycerol (14-methylpentadecanoyl, iso-C16) ⇌ cardiolipin (14-methyl-pentadecanoyl, iso-C16) + Glycerol | cytosol | 2.7.8.- | WU7_RS11125 or WU7_RS06585 | -
isoheptadecanoyl-cardiolipin synthase | 2 Phosphatidylglycerol (15-methyl-hexadecanoyl, iso-C17) ⇌ cardiolipin (15-methyl-hexadecanoyl, iso-C17) + Glycerol | cytosol | 2.7.8.- | WU7_RS11125 or WU7_RS06585 | -
Glycerol dehydrogenase | Glycerol + Nicotinamide adenine dinucleotide → glycerone + proton + Nicotinamide adenine dinucleotide - reduced | cytosol | 1.1.1.6 | WU7_RS07850 or WU7_RS10245 or WU7_RS17145 | -
Glycerol Kinase | ATP + Glycerol → ADP + Glycerol 3-phosphate + proton | cytosol | 2.7.1.30 | WU7_RS12430 | -
glycerol-3-phosphate acyltransferase (C12:0) | Dodecanoyl-ACP (n-C12:0ACP) + Glycerol 3-phosphate → 1-acyl-sn-glycerol 3-phosphate(2-) + acyl carrier protein | cytosol | 2.3.1.15 | WU7_RS16985 and unknown gene | -
1-tetradecanoyl-sn-glycerol 3-phosphate O-acyltransferase (n-C12:0) | 1-acyl-sn-glycerol 3-phosphate(2-) + Dodecanoyl-ACP (n-C12:0ACP) → acyl carrier protein + 1,2-didodecanoyl-sn-glycerol 3-phosphate | cytosol | 2.3.1.51 | WU7_RS14775 | -
CDP-diacylglycerol synthetase (n-C12:0) | CTP + proton + 1,2-didodecanoyl-sn-glycerol 3-phosphate → CDP-1,2-didodecanoylglycerol + Diphosphate | cytosol | 2.7.7.41 | WU7_RS14015 | -
Phosphatidylglycerol synthase (n-C12:0) | CDP-1,2-didodecanoylglycerol + Glycerol 3-phosphate → CMP + proton + Phosphatidylglycerophosphate (didodecanoyl, n-C12:0) | cytosol | 2.7.8.5 | WU7_RS17170 | -
Lysophospholipase L1 (2-acylglycerophosphotidate, n-C12:0) | 1-acyl-sn-glycerol 3-phosphate(2-) + Water → laurate + Glycerol 3-phosphate + proton | cytosol | 3.1.1.5 | WU7_RS04175 | -
glycerol-3-phosphate acyltransferase (C14:0) | Glycerol 3-phosphate + Myristoyl-ACP (n-C14:0ACP) → 1-tetradecanoyl-sn-glycerol 3-phosphate + acyl carrier protein | cytosol | 2.3.1.15 | unknown gene and WU7_RS16985 | -
1-tetradecanoyl-sn-glycerol 3-phosphate O-acyltransferase (n-C14:0) | 1-tetradecanoyl-sn-glycerol 3-phosphate + Myristoyl-ACP (n-C14:0ACP) → acyl carrier protein + 1,2-ditetradecanoyl-sn-glycerol 3-phosphate | cytosol | 2.3.1.51 | WU7_RS14775 | -
Lysophospholipase L1 (2-acylglycerophosphotidate, n-C14:0) | 1-tetradecanoyl-sn-glycerol 3-phosphate + Water → Glycerol 3-phosphate + proton + tetradecanoate (n-C14:0) | cytosol | 3.1.1.5 | WU7_RS04175 | -
glycerol-3-phosphate acyltransferase (C14:1) | Glycerol 3-phosphate + cis-tetradec-7-enoyl-[acyl-carrier protein] (n-C14:1) → 1-tetradec-7-enoyl-sn-glycerol 3-phosphate + acyl carrier protein | cytosol | 2.3.1.15 | WU7_RS16985 and unknown gene | -
1-tetradec-7-enoyl-sn-glycerol 3-phosphate O-acyltransferase (n-C14:1) | 1-tetradec-7-enoyl-sn-glycerol 3-phosphate + cis-tetradec-7-enoyl-[acyl-carrier protein] (n-C14:1) → acyl carrier protein + 1,2-ditetradec-7-enoyl-sn-glycerol 3-phosphate | cytosol | 2.3.1.51 | WU7_RS14775 | -
CDP-diacylglycerol synthetase (n-C14:1) | CTP + proton + 1,2-ditetradec-7-enoyl-sn-glycerol 3-phosphate → CDP-1,2-ditetradec-7-enoylglycerol + Diphosphate | cytosol | 2.7.7.41 | WU7_RS14015 | -
Phosphatidylglycerol synthase (n-C14:1) | CDP-1,2-ditetradec-7-enoylglycerol + Glycerol 3-phosphate → CMP + proton + Phosphatidylglycerophosphate (ditetradec-7-enoyl, n-C14:1) | cytosol | 2.7.8.5 | WU7_RS17170 | -
Lysophospholipase L1 (2-acylglycerophosphotidate, n-C14:1) | 1-tetradec-7-enoyl-sn-glycerol 3-phosphate + Water → Glycerol 3-phosphate + proton + tetradecenoate (n-C14:1) | cytosol | 3.1.1.5 | WU7_RS04175 | -
glycerol-3-phosphate acyltransferase (C16:0) | Glycerol 3-phosphate + Palmitoyl-ACP (n-C16:0ACP) → 1-hexadecanoyl-sn-glycerol 3-phosphate + acyl carrier protein | cytosol | 2.3.1.15 | unknown gene and WU7_RS16985 | -
palmitoyl-1-acylglycerol-3-phosphate O-acyltransferase | 1-hexadecanoyl-sn-glycerol 3-phosphate + Palmitoyl-CoA (n-C16:0CoA) → Coenzyme A + 1,2-dihexadecanoyl-sn-glycerol 3-phosphate | cytosol | 2.3.1.51 | WU7_RS14775 | -
CDP-diacylglycerol synthetase (n-C16:0) | CTP + proton + 1,2-dihexadecanoyl-sn-glycerol 3-phosphate → CDP-1,2-dihexadecanoylglycerol + Diphosphate | cytosol | 2.7.7.41 | WU7_RS14015 | -
Phosphatidylglycerol synthase (n-C16:0) | CDP-1,2-dihexadecanoylglycerol + Glycerol 3-phosphate → CMP + proton + Phosphatidylglycerophosphate (dihexadecanoyl, n-C16:0) | cytosol | 2.7.8.5 | WU7_RS17170 | -
1-hexadecanoyl-sn-glycerol 3-phosphate O-acyltransferase (n-C16:0) | 1-hexadecanoyl-sn-glycerol 3-phosphate + Palmitoyl-ACP (n-C16:0ACP) → acyl carrier protein + 1,2-dihexadecanoyl-sn-glycerol 3-phosphate | cytosol | 2.3.1.51 | WU7_RS14775 | -
Lysophospholipase L1 (2-acylglycerophosphotidate, n-C16:0) | 1-hexadecanoyl-sn-glycerol 3-phosphate + Water → Glycerol 3-phosphate + proton + Hexadecanoate (n-C16:0) | cytosol | 3.1.1.5 | WU7_RS04175 | -
glycerol-3-phosphate acyltransferase (C16:1) | Glycerol 3-phosphate + cis-hexadec-9-enoyl-[acyl-carrier protein] (n-C16:1) → 1-hexadec-9-enoyl-sn-glycerol 3-phosphate + acyl carrier protein | cytosol | 2.3.1.15 | unknown gene and WU7_RS16985 | -
1-hexadec-7-enoyl-sn-glycerol 3-phosphate O-acyltransferase (n-C16:1) | 1-hexadec-9-enoyl-sn-glycerol 3-phosphate + cis-hexadec-9-enoyl-[acyl-carrier protein] (n-C16:1) → acyl carrier protein + 1,2-dihexadec-9-enoyl-sn-glycerol 3-phosphate | cytosol | 2.3.1.51 | WU7_RS14775 | -
CDP-diacylglycerol synthetase (n-C16:1) | CTP + proton + 1,2-dihexadec-9-enoyl-sn-glycerol 3-phosphate → CDP-1,2-dihexadec-9-enoylglycerol + Diphosphate | cytosol | 2.7.7.41 | WU7_RS14015 | -
Phosphatidylglycerol synthase (n-C16:1) | CDP-1,2-dihexadec-9-enoylglycerol + Glycerol 3-phosphate → CMP + proton + Phosphatidylglycerophosphate (dihexadec-9-enoyl, n-C16:1) | cytosol | 2.7.8.5 | WU7_RS17170 | -
Lysophospholipase L1 (2-acylglycerophosphotidate, n-C16:1) | 1-hexadec-9-enoyl-sn-glycerol 3-phosphate + Water → Glycerol 3-phosphate + proton + Hexadecenoate (n-C16:1) | cytosol | 3.1.1.5 | WU7_RS04175 | -
glycerol-3-phosphate acyltransferase (C18:0) | Glycerol 3-phosphate + Octadecanoyl-ACP (n-C18:0ACP) → 1-octadecanoyl-sn-glycerol 3-phosphate + acyl carrier protein | cytosol | 2.3.1.15 | WU7_RS16985 and unknown gene | -
1-octadecanoyl-sn-glycerol 3-phosphate O-acyltransferase (n-C18:0) | 1-octadecanoyl-sn-glycerol 3-phosphate + Octadecanoyl-ACP (n-C18:0ACP) → acyl carrier protein + 1,2-dioctadecanoyl-sn-glycerol 3-phosphate | cytosol | 2.3.1.51 | WU7_RS14775 | -
Phosphatidate phosphatase (n-C18:0) | Water + 1,2-dioctadecanoyl-sn-glycerol 3-phosphate → 1,2-Diacyl-sn-glycerol (dioctadecanoyl, n-C18:0) + hydrogenphosphate | cytosol | 3.1.3.4 | - | -
diacylglycerol kinase (n-C18:0) | 1,2-Diacyl-sn-glycerol (dioctadecanoyl, n-C18:0) + ATP → ADP + proton + 1,2-dioctadecanoyl-sn-glycerol 3-phosphate | cytosol | 2.7.1.107 | WU7_RS13665 | -
Lysophospholipase L1 (2-acylglycerophosphotidate, n-C18:0) | 1-octadecanoyl-sn-glycerol 3-phosphate + Water → Glycerol 3-phosphate + proton + octadecanoate (n-C18:0) | cytosol | 3.1.1.5 | WU7_RS04175 | -
glycerol-3-phosphate acyltransferase (C18:1) | Glycerol 3-phosphate + cis-octadec-11-enoyl-[acyl-carrier protein] (n-C18:1) → 1-octadec-11-enoyl-sn-glycerol 3-phosphate + acyl carrier protein | cytosol | 2.3.1.15 | WU7_RS16985 and unknown gene | -
1-octadec-7-enoyl-sn-glycerol 3-phosphate O-acyltransferase (n-C18:1) | 1-octadec-11-enoyl-sn-glycerol 3-phosphate + cis-octadec-11-enoyl-[acyl-carrier protein] (n-C18:1) → acyl carrier protein + 1,2-dioctadec-11-enoyl-sn-glycerol 3-phosphate | cytosol | 2.3.1.51 | WU7_RS14775 | -
CDP-diacylglycerol synthetase (n-C18:1) | CTP + proton + 1,2-dioctadec-11-enoyl-sn-glycerol 3-phosphate → CDP-1,2-dioctadec-11-enoylglycerol + Diphosphate | cytosol | 2.7.7.41 | WU7_RS14015 | -
Phosphatidylglycerol synthase (n-C18:1) | CDP-1,2-dioctadec-11-enoylglycerol + Glycerol 3-phosphate → CMP + proton + Phosphatidylglycerophosphate (dioctadec-11-enoyl, n-C18:1) | cytosol | 2.7.8.5 | WU7_RS17170 | -
Lysophospholipase L1 (2-acylglycerophosphotidate, n-C18:1) | 1-octadec-11-enoyl-sn-glycerol 3-phosphate + Water → Glycerol 3-phosphate + proton + octadecenoate (n-C18:1) | cytosol | 3.1.1.5 | WU7_RS04175 | -
anteisopentadecanoyl-glycerol-3-phosphate O-acyltransferase | fa4coa,Anteiso-C15:0 CoA Anteisopentadecanoyl-CoA + Glycerol 3-phosphate + proton → 1-anteisopentadecanoyl-sn-glycerol 3-phosphate (12-methyl-tetradecanoyl, anteiso-C15) + Coenzyme A | cytosol | 2.3.1.15 | WU7_RS16985 and unknown gene | -
anteisopentadecanoyl-1-acylglycerol-3-phosphate O-acyltransferase | 1-anteisopentadecanoyl-sn-glycerol 3-phosphate (12-methyl-tetradecanoyl, anteiso-C15) + fa4coa,Anteiso-C15:0 CoA Anteisopentadecanoyl-CoA → Coenzyme A + proton + 1,2-dianteisopentadecanoyl-sn-glycerol 3-phosphate (12-methyl-tetradecanoyl, anteiso-C15) | cytosol | 2.3.1.51 | WU7_RS14775 | -
anteisopentadecanoyl-phosphatidate cytidylyltransferase | CTP + proton + 1,2-dianteisopentadecanoyl-sn-glycerol 3-phosphate (12-methyl-tetradecanoyl, anteiso-C15) → CDP-1,2-dianteisopentadecanoylglycerol (12-methyl-tetradecanoyl, anteiso-C15) + Diphosphate | cytosol | 2.7.7.41 | WU7_RS14015 | -
anteisopentadecanoyl-CDPdiacylglycerolsn-glycerol-3-phosphate 3-phosphatidyltransferase | CDP-1,2-dianteisopentadecanoylglycerol (12-methyl-tetradecanoyl, anteiso-C15) + Glycerol 3-phosphate → CMP + proton + Phosphatidylglycerophosphate (12-methyl-tetradecanoyl, anteiso-C15) | cytosol | 2.7.8.5 | WU7_RS17170 | -
anteisoheptadecanoyl-glycerol-3-phosphate O-acyltransferase | fa12coa,Anteiso-C17:0 CoA Anteisoheptadecanoyl-CoA + Glycerol 3-phosphate → 1-anteisoheptadecanoyl-sn-glycerol 3-phosphate (14-methyl-hexadecanoyl, anteiso-C17) + Coenzyme A | cytosol | 2.3.1.15 | WU7_RS16985 and unknown gene | -
anteisoheptadecanoyl-1-acylglycerol-3-phosphate O-acyltransferase | 1-anteisoheptadecanoyl-sn-glycerol 3-phosphate (14-methyl-hexadecanoyl, anteiso-C17) + fa12coa,Anteiso-C17:0 CoA Anteisoheptadecanoyl-CoA → Coenzyme A + 1,2-dianteisoheptadecanoyl-sn-glycerol 3-phosphate (14-methyl-hexadecanoyl, anteiso-C17) | cytosol | 2.3.1.51 | WU7_RS14775 | -
anteisoheptadecanoyl-phosphatidate cytidylyltransferase | CTP + proton + 1,2-dianteisoheptadecanoyl-sn-glycerol 3-phosphate (14-methyl-hexadecanoyl, anteiso-C17) → CDP-1,2-dianteisoheptadecanoylglycerol (14-methyl-hexadecanoyl, anteiso-C17) + Diphosphate | cytosol | 2.7.7.41 | WU7_RS14015 | -
anteisoheptadecanoyl-CDPdiacylglycerolsn-glycerol-3-phosphate 3-phosphatidyltransferase | CDP-1,2-dianteisoheptadecanoylglycerol (14-methyl-hexadecanoyl, anteiso-C17) + Glycerol 3-phosphate → CMP + proton + Phosphatidylglycerophosphate (14-methyl-hexadecanoyl, anteiso-C17) | cytosol | 2.7.8.5 | WU7_RS17170 | -
anteisoheptadecanoyl-Phosphatidylglycerophosphate phosphohydrolase | Water + Phosphatidylglycerophosphate (14-methyl-hexadecanoyl, anteiso-C17) → Phosphatidylglycerol (14-methyl-hexadecanoyl, anteiso-C17) + hydrogenphosphate | cytosol | 3.1.3.27 | - | -
anteisoheptadecanoyl-CDPdiacylglycerol-serine O-phosphatidyltransferase | CDP-1,2-dianteisoheptadecanoylglycerol (14-methyl-hexadecanoyl, anteiso-C17) + L-serine → CMP + proton + Phosphatidylserine (14-methyl-hexadecanoyl, anteiso-C17) | cytosol | 2.7.8.8 | - | -
anteisoheptadecanoyl-phosphatidylserine decarboxylase | proton + Phosphatidylserine (14-methyl-hexadecanoyl, anteiso-C17) → Carbon dioxide + Phosphatidylethanolamine (14-methyl-hexadecanoyl, anteiso-C17) | cytosol | 4.1.1.65 | - | -
anteisoheptadecanoyl-phosphatidic acid phosphatase | Water + 1,2-dianteisoheptadecanoyl-sn-glycerol 3-phosphate (14-methyl-hexadecanoyl, anteiso-C17) → 1,2-Dianteisoheptadecanoyl-sn-glycerol + hydrogenphosphate | cytosol | 3.1.3.4 | - | -
anteisoheptadecanoyl-UDP-glucosyltransferase (monoglucosyl) | 1,2-Dianteisoheptadecanoyl-sn-glycerol + UDPglucose ⇌ proton + Monoglucosyl-1,2 dianteisoheptadecanoylglycerol + UDP | cytosol | - | - | -
anteisoheptadecanoyl-UDP-glucosyltransferase (diglucosyl) | Monoglucosyl-1,2 dianteisoheptadecanoylglycerol + UDPglucose ⇌ Diglucosyl-1,2 dianteisoheptadecanoylglycerol + proton + UDP | cytosol | - | - | -
anteisoheptadecanoyl-Diacylglycerol kinase | 1,2-Dianteisoheptadecanoyl-sn-glycerol + ATP → ADP + proton + 1,2-dianteisoheptadecanoyl-sn-glycerol 3-phosphate (14-methyl-hexadecanoyl, anteiso-C17) | cytosol | 2.7.1.107 | WU7_RS13665 | -
isotetradecanoyl-glycerol-3-phosphate O-acyltransferase | Glycerol 3-phosphate + proton + fa1coa,Iso-C14:0 CoA Isotetradecanoyl-CoA → 1-isotetradecanoyl-sn-glycerol 3-phosphate (12-methyl-tridecanoyl, iso-C14) + Coenzyme A | cytosol | 2.3.1.15 | WU7_RS16985 and unknown gene | -
isotetradecanoyl-1-acylglycerol-3-phosphate O-acyltransferase | 1-isotetradecanoyl-sn-glycerol 3-phosphate (12-methyl-tridecanoyl, iso-C14) + fa1coa,Iso-C14:0 CoA Isotetradecanoyl-CoA → Coenzyme A + proton + 1,2-diisotetradecanoyl-sn-glycerol 3-phosphate (12-methyl-tridecanoyl, iso-C14) | cytosol | 2.3.1.51 | WU7_RS14775 | -
isotetradecanoyl-phosphatidate cytidylyltransferase | CTP + proton + 1,2-diisotetradecanoyl-sn-glycerol 3-phosphate (12-methyl-tridecanoyl, iso-C14) → CDP-1,2-diisotetradecanoylglycerol (12-methyl-tridecanoyl, iso-C14) + Diphosphate | cytosol | 2.7.7.41 | WU7_RS14015 | -
isotetradecanoyl-CDPdiacylglycerolsn-glycerol-3-phosphate 3-phosphatidyltransferase | CDP-1,2-diisotetradecanoylglycerol (12-methyl-tridecanoyl, iso-C14) + Glycerol 3-phosphate → CMP + proton + Phosphatidylglycerophosphate (12-methyltridecanoyl, iso-C14) | cytosol | 2.7.8.5 | WU7_RS17170 | -
isopentadecanoyl-glycerol-3-phosphate O-acyltransferase | Glycerol 3-phosphate + proton + fa3coa,Iso-C15:0 CoA Isopentadecanoyl-CoA → 1-isopentadecanoyl-sn-glycerol 3-phosphate (13-methyl-tetradecanoyl, iso-C15) + Coenzyme A | cytosol | 2.3.1.15 | unknown gene and WU7_RS16985 | -
isopentadecanoyl-1-acylglycerol-3-phosphate O-acyltransferase | 1-isopentadecanoyl-sn-glycerol 3-phosphate (13-methyl-tetradecanoyl, iso-C15) + fa3coa,Iso-C15:0 CoA Isopentadecanoyl-CoA → Coenzyme A + proton + 1,2-diisopentadecanoyl-sn-glycerol 3-phosphate (13-methyl-tetradecanoyl, iso-C15) | cytosol | 2.3.1.51 | WU7_RS14775 | -
isopentadecanoyl-phosphatidate cytidylyltransferase | CTP + proton + 1,2-diisopentadecanoyl-sn-glycerol 3-phosphate (13-methyl-tetradecanoyl, iso-C15) → CDP-1,2-diisopentadecanoylglycerol (13-methyl-tetradecanoyl, iso-C15) + Diphosphate | cytosol | 2.7.7.41 | WU7_RS14015 | -
isopentadecanoyl-CDPdiacylglycerolsn-glycerol-3-phosphate 3-phosphatidyltransferase | CDP-1,2-diisopentadecanoylglycerol (13-methyl-tetradecanoyl, iso-C15) + Glycerol 3-phosphate → CMP + proton + Phosphatidylglycerophosphate (13-methyltetradecanoyl, iso-C15) | cytosol | 2.7.8.5 | WU7_RS17170 | -
isohexadecanoyl-glycerol-3-phosphate O-acyltransferase | Glycerol 3-phosphate + proton + fa6coa,Iso-C16:0 CoA Isohexadecanoyl-CoA → 1-isohexadecanoyl-sn-glycerol 3-phosphate (14-methyl-pentadecanoyl, iso-C16) + Coenzyme A | cytosol | 2.3.1.15 | unknown gene and WU7_RS16985 | -
isohexadecanoyl-1-acylglycerol-3-phosphate O-acyltransferase | 1-isohexadecanoyl-sn-glycerol 3-phosphate (14-methyl-pentadecanoyl, iso-C16) + fa6coa,Iso-C16:0 CoA Isohexadecanoyl-CoA → Coenzyme A + proton + 1,2-diisohexadecanoyl-sn-glycerol 3-phosphate (14-methyl-pentadecanoyl, iso-C16) | cytosol | 2.3.1.51 | WU7_RS14775 | -
isohexadecanoyl-phosphatidate cytidylyltransferase | CTP + proton + 1,2-diisohexadecanoyl-sn-glycerol 3-phosphate (14-methyl-pentadecanoyl, iso-C16) → CDP-1,2-diisohexadecanoylglycerol (14-methyl-pentadecanoyl, iso-C16) + Diphosphate | cytosol | 2.7.7.41 | WU7_RS14015 | -
isohexadecanoyl-CDPdiacylglycerolsn-glycerol-3-phosphate 3-phosphatidyltransferase | CDP-1,2-diisohexadecanoylglycerol (14-methyl-pentadecanoyl, iso-C16) + Glycerol 3-phosphate → CMP + proton + Phosphatidylglycerophosphate (14-methylpentadecanoyl, iso-C16) | cytosol | 2.7.8.5 | WU7_RS17170 | -
isoheptadecanoyl-glycerol-3-phosphate O-acyltransferase | Glycerol 3-phosphate + fa11coa, Iso-C17:0 CoA Isoheptadecanoyl-CoA → 1-isoheptadecanoyl-sn-glycerol 3-phosphate (15-methyl-hexadecanoyl, iso-C17) + Coenzyme A | cytosol | 2.3.1.15 | unknown gene and WU7_RS16985 | -
isoheptadecanoyl-1-acylglycerol-3-phosphate O-acyltransferase | 1-isoheptadecanoyl-sn-glycerol 3-phosphate (15-methyl-hexadecanoyl, iso-C17) + fa11coa, Iso-C17:0 CoA Isoheptadecanoyl-CoA → Coenzyme A + 1,2-diisoheptadecanoyl-sn-glycerol 3-phosphate (15-methyl-hexadecanoyl, iso-C17) | cytosol | 2.3.1.51 | WU7_RS14775 | -
isoheptadecanoyl-phosphatidate cytidylyltransferase | CTP + proton + 1,2-diisoheptadecanoyl-sn-glycerol 3-phosphate (15-methyl-hexadecanoyl, iso-C17) → CDP-1,2-diisoheptadecanoylglycerol (15-methyl-hexadecanoyl, iso-C17) + Diphosphate | cytosol | 2.7.7.41 | WU7_RS14015 | -
isoheptadecanoyl-CDPdiacylglycerolsn-glycerol-3-phosphate 3-phosphatidyltransferase | CDP-1,2-diisoheptadecanoylglycerol (15-methyl-hexadecanoyl, iso-C17) + Glycerol 3-phosphate → CMP + proton + Phosphatidylglycerophosphate (15-methyl-hexadecanoyl, iso-C17) | cytosol | 2.7.8.5 | WU7_RS17170 | -
isoheptadecanoyl-Phosphatidylglycerophosphate phosphohydrolase | Water + Phosphatidylglycerophosphate (15-methyl-hexadecanoyl, iso-C17) → Phosphatidylglycerol (15-methyl-hexadecanoyl, iso-C17) + hydrogenphosphate | cytosol | 3.1.3.27 | - | -
isoheptadecanoyl-CDPdiacylglycerol-serine O-phosphatidyltransferase | CDP-1,2-diisoheptadecanoylglycerol (15-methyl-hexadecanoyl, iso-C17) + L-serine → CMP + proton + Phosphatidylserine (15-methyl-hexadecanoyl, iso-C17) | cytosol | 2.7.8.8 | - | -
isoheptadecanoyl-phosphatidylserine decarboxylase | proton + Phosphatidylserine (15-methyl-hexadecanoyl, iso-C17) → Carbon dioxide + Phosphatidylethanolamine (15-methyl-hexadecanoyl, iso-C17) | cytosol | 4.1.1.65 | - | -
isoheptadecanoyl-phosphatidic acid phosphatase | Water + 1,2-diisoheptadecanoyl-sn-glycerol 3-phosphate (15-methyl-hexadecanoyl, iso-C17) → 1,2-Diisoheptadecanoyl-sn-glycerol + hydrogenphosphate | cytosol | 3.1.3.4 | - | -
isoheptadecanoyl-Diacylglycerol kinase | 1,2-Diisoheptadecanoyl-sn-glycerol + ATP → ADP + proton + 1,2-diisoheptadecanoyl-sn-glycerol 3-phosphate (15-methyl-hexadecanoyl, iso-C17) | cytosol | 2.7.1.107 | WU7_RS13665 | -
glycerol-3-phosphate cytidylyltransferase | CTP + Glycerol 3-phosphate + proton → CDPglycerol + Diphosphate | cytosol | 2.7.7.39 | WU7_RS13005 | -
Glycerol-3-Phosphate Dehydrogenase (NAD) | Glycerol 3-phosphate + Nicotinamide adenine dinucleotide ⇌ Dihydroxyacetone phosphate + proton + Nicotinamide adenine dinucleotide - reduced | cytosol | 1.1.1.94 | WU7_RS11795 | -
Alkaline Phosphatase | Dihydroxyacetone phosphate + Water → glycerone + hydrogenphosphate | cytosol | 3.1.3.1 | WU7_RS16050 | -
glycerol-3-phosphate dehydrogenase (NADP) | Glycerol 3-phosphate + Nicotinamide adenine dinucleotide phosphate → Dihydroxyacetone phosphate + proton + Nicotinamide adenine dinucleotide phosphate - reduced | cytosol | 1.1.1.94 | WU7_RS11795 | -
glycerol 3 phosphate oxidase | Glycerol 3-phosphate + O2 → Dihydroxyacetone phosphate + Hydrogen peroxide | cytosol | 1.1.3.21 | WU7_RS12425 | -
Phosphatidylserine syntase (n-C18:0) | CDP-1,2-dioctadecanoylglycerol + L-serine → CMP + proton + phosphatidylserine (dioctadecanoyl, n-C18:0) | cytosol | 2.7.8.8 | - | -
Phosphatidylserine decarboxylase (n-C18:0) | proton + phosphatidylserine (dioctadecanoyl, n-C18:0) → Carbon dioxide + phosphatidylethanolamine (dioctadecanoyl, n-C18:0) | cytosol | 4.1.1.65 | - | -
diacylglycerol kinase (n-C12:0) | 1,2-Diacyl-sn-glycerol (didodecanoyl, n-C12:0) + ATP → ADP + proton + 1,2-didodecanoyl-sn-glycerol 3-phosphate | cytosol | 2.7.1.107 | WU7_RS13665 | -
diacylglycerol kinase (n-C14:0) | 1,2-Diacyl-sn-glycerol (ditetradecanoyl, n-C14:0) + ATP → ADP + proton + 1,2-ditetradecanoyl-sn-glycerol 3-phosphate | cytosol | 2.7.1.107 | WU7_RS13665 | -
diacylglycerol kinase (n-C14:1) | 1,2-Diacyl-sn-glycerol (ditetradec-7-enoyl, n-C14:1) + ATP → ADP + proton + 1,2-ditetradec-7-enoyl-sn-glycerol 3-phosphate | cytosol | 2.7.1.107 | WU7_RS13665 | -
diacylglycerol kinase (n-C16:0) | 1,2-Diacyl-sn-glycerol (dihexadecanoyl, n-C16:0) + ATP → ADP + proton + 1,2-dihexadecanoyl-sn-glycerol 3-phosphate | cytosol | 2.7.1.107 | WU7_RS13665 | -
diacylglycerol kinase (n-C16:1) | 1,2-Diacyl-sn-glycerol (dihexadec-9-enoyl, n-C16:1) + ATP → ADP + proton + 1,2-dihexadec-9-enoyl-sn-glycerol 3-phosphate | cytosol | 2.7.1.107 | WU7_RS13665 | -
diacylglycerol kinase (n-C18:1) | 1,2-Diacyl-sn-glycerol (dioctadec-11-enoyl, n-C18:1) + ATP → ADP + proton + 1,2-dioctadec-11-enoyl-sn-glycerol 3-phosphate | cytosol | 2.7.1.107 | WU7_RS13665 | -
Glycerophosphodiester Phosphodiesterase (Glycerophosphocholine) | sn-Glycero-3-phosphocholine + Water → Choline + Glycerol 3-phosphate + proton | cytosol | 3.1.4.2, 3.1.4.46 | WU7_RS07305 or WU7_RS12320 or WU7_RS12975 | -
anteisopentadecanoyl-Diacylglycerol kinase | 1,2-Dianteisopentadecanoyl-sn-glycerol + ATP → ADP + proton + 1,2-dianteisopentadecanoyl-sn-glycerol 3-phosphate (12-methyl-tetradecanoyl, anteiso-C15) | cytosol | 2.7.1.107 | WU7_RS13665 | -
isohexadecanoyl-Diacylglycerol kinase | 1,2-Diisohexadecanoyl-sn-glycerol + ATP → ADP + proton + 1,2-diisohexadecanoyl-sn-glycerol 3-phosphate (14-methyl-pentadecanoyl, iso-C16) | cytosol | 2.7.1.107 | WU7_RS13665 | -
isopentadecanoyl-Diacylglycerol kinase | 1,2-Diisopentadecanoyl-sn-glycerol + ATP → ADP + proton + 1,2-diisopentadecanoyl-sn-glycerol 3-phosphate (13-methyl-tetradecanoyl, iso-C15) | cytosol | 2.7.1.107 | WU7_RS13665 | -
isotetradecanoyl-Diacylglycerol kinase | 1,2-Diisotetradecanoyl-sn-glycerol + ATP → ADP + proton + 1,2-diisotetradecanoyl-sn-glycerol 3-phosphate (12-methyl-tridecanoyl, iso-C14) | cytosol | 2.7.1.107 | WU7_RS13665 | -
Lysophospholipase L1 (2-acylglycerophosphoethanolamine, n-C12:0) | 1-Acyl-sn-glycero-3-phosphoethanolamine (n-C12:0) + Water → laurate + sn-Glycero-3-phosphoethanolamine + proton | cytosol | 3.1.1.5 | WU7_RS04175 | -
Glycerophosphodiester phosphodiesterase (Glycerophosphoethanolamine) | sn-Glycero-3-phosphoethanolamine + Water → Ethanolamine + Glycerol 3-phosphate + proton | cytosol | 3.1.4.46 | WU7_RS07305 or WU7_RS12975 or WU7_RS12320 | -
Lysophospholipase L1 (2-acylglycerophosphoethanolamine, n-C14:0) | 1-Acyl-sn-glycero-3-phosphoethanolamine (n-C14:0) + Water → sn-Glycero-3-phosphoethanolamine + proton + tetradecanoate (n-C14:0) | cytosol | 3.1.1.5 | WU7_RS04175 | -
Lysophospholipase L1 (2-acylglycerophosphoethanolamine, n-C14:1) | 1-Acyl-sn-glycero-3-phosphoethanolamine (n-C14:1) + Water → sn-Glycero-3-phosphoethanolamine + proton + tetradecenoate (n-C14:1) | cytosol | 3.1.1.5 | WU7_RS04175 | -
Lysophospholipase L1 (2-acylglycerophosphoethanolamine, n-C16:0) | 1-Acyl-sn-glycero-3-phosphoethanolamine (n-C16:0) + Water → sn-Glycero-3-phosphoethanolamine + proton + Hexadecanoate (n-C16:0) | cytosol | 3.1.1.5 | WU7_RS04175 | -
Lysophospholipase L1 (2-acylglycerophosphoethanolamine, n-C16:1) | 1-Acyl-sn-glycero-3-phosphoethanolamine (n-C16:1) + Water → sn-Glycero-3-phosphoethanolamine + proton + Hexadecenoate (n-C16:1) | cytosol | 3.1.1.5 | WU7_RS04175 | -
Lysophospholipase L1 (2-acylglycerophosphoethanolamine, n-C18:0) | 1-Acyl-sn-glycero-3-phosphoethanolamine (n-C18:0) + Water → sn-Glycero-3-phosphoethanolamine + proton + octadecanoate (n-C18:0) | cytosol | 3.1.1.5 | WU7_RS04175 | -
Lysophospholipase L1 (2-acylglycerophosphoethanolamine, n-C18:1) | 1-Acyl-sn-glycero-3-phosphoethanolamine (n-C18:1) + Water → sn-Glycero-3-phosphoethanolamine + proton + octadecenoate (n-C18:1) | cytosol | 3.1.1.5 | WU7_RS04175 | -
Lysophospholipase L1 (2-acylglycerophosphoglycerol, n-C12:0) | 1-Acyl-sn-glycero-3-phosphoglycerol (n-C12:0) + Water → laurate + Glycerophosphoglycerol + proton | cytosol | 3.1.1.5 | WU7_RS04175 | -
Glycerophosphodiester phosphodiesterase (Glycerophosphoglycerol) | Glycerophosphoglycerol + Water → Glycerol 3-phosphate + Glycerol + proton | cytosol | 3.1.4.46 | WU7_RS07305 or WU7_RS12975 or WU7_RS12320 | -
Lysophospholipase L1 (2-acylglycerophosphoglycerol, n-C14:0) | 1-Acyl-sn-glycero-3-phosphoglycerol (n-C14:0) + Water → Glycerophosphoglycerol + proton + tetradecanoate (n-C14:0) | cytosol | 3.1.1.5 | WU7_RS04175 | -
Lysophospholipase L1 (2-acylglycerophosphoglycerol, n-C14:1) | 1-Acyl-sn-glycero-3-phosphoglycerol (n-C14:1) + Water → Glycerophosphoglycerol + proton + tetradecenoate (n-C14:1) | cytosol | 3.1.1.5 | WU7_RS04175 | -
Lysophospholipase L1 (2-acylglycerophosphoglycerol, n-C16:0) | 1-Acyl-sn-glycero-3-phosphoglycerol (n-C16:0) + Water → Glycerophosphoglycerol + proton + Hexadecanoate (n-C16:0) | cytosol | 3.1.1.5 | WU7_RS04175 | -
Lysophospholipase L1 (2-acylglycerophosphoglycerol, n-C16:1) | 1-Acyl-sn-glycero-3-phosphoglycerol (n-C16:1) + Water → Glycerophosphoglycerol + proton + Hexadecenoate (n-C16:1) | cytosol | 3.1.1.5 | WU7_RS04175 | -
Lysophospholipase L1 (2-acylglycerophosphoglycerol, n-C18:0) | 1-Acyl-sn-glycero-3-phosphoglycerol (n-C18:0) + Water → Glycerophosphoglycerol + proton + octadecanoate (n-C18:0) | cytosol | 3.1.1.5 | WU7_RS04175 | -
Lysophospholipase L1 (2-acylglycerophosphoglycerol, n-C18:1) | 1-Acyl-sn-glycero-3-phosphoglycerol (n-C18:1) + Water → Glycerophosphoglycerol + proton + octadecenoate (n-C18:1) | cytosol | 3.1.1.5 | WU7_RS04175 | -
Lysophospholipase L2 (2-acylglycerophosphotidate, n-C12:0) | 2-dodecanoyl-sn-glycerol 3-phosphate + Water → laurate + Glycerol 3-phosphate + 2 proton | cytosol | 3.1.1.5 | WU7_RS04175 | -
Lysophospholipase L2 (2-acylglycerophosphotidate, n-C14:0) | 2-tetradecanoyl-sn-glycerol 3-phosphate + Water → Glycerol 3-phosphate + 2 proton + tetradecanoate (n-C14:0) | cytosol | 3.1.1.5 | WU7_RS04175 | -
Lysophospholipase L2 (2-acylglycerophosphotidate, n-C14:1) | 2-tetradec-7-enoyl-sn-glycerol 3-phosphate + Water → Glycerol 3-phosphate + 2 proton + tetradecenoate (n-C14:1) | cytosol | 3.1.1.5 | WU7_RS04175 | -
Lysophospholipase L2 (2-acylglycerophosphotidate, n-C16:0) | 2-hexadecanoyl-sn-glycerol 3-phosphate + Water → Glycerol 3-phosphate + 2 proton + Hexadecanoate (n-C16:0) | cytosol | 3.1.1.5 | WU7_RS04175 | -
Lysophospholipase L2 (2-acylglycerophosphotidate, n-C16:1) | 2-hexadec-9-enoyl-sn-glycerol 3-phosphate + Water → Glycerol 3-phosphate + 2 proton + Hexadecenoate (n-C16:1) | cytosol | 3.1.1.5 | WU7_RS04175 | -
Lysophospholipase L2 (2-acylglycerophosphotidate, n-C18:0) | 2-octadecanoyl-sn-glycerol 3-phosphate + Water → Glycerol 3-phosphate + 2 proton + octadecanoate (n-C18:0) | cytosol | 3.1.1.5 | WU7_RS04175 | -
Lysophospholipase L2 (2-acylglycerophosphotidate, n-C18:1) | 2-octadec-11-enoyl-sn-glycerol 3-phosphate + Water → Glycerol 3-phosphate + 2 proton + octadecenoate (n-C18:1) | cytosol | 3.1.1.5 | WU7_RS04175 | -
Lysophospholipase L2 (2-acylglycerophosphoethanolamine, n-C12:0) | 2-Acyl-sn-glycero-3-phosphoethanolamine (n-C12:0) + Water → laurate + sn-Glycero-3-phosphoethanolamine + proton | cytosol | 3.1.1.5 | WU7_RS04175 | -
Lysophospholipase L2 (2-acylglycerophosphoethanolamine, n-C14:0) | 2-Acyl-sn-glycero-3-phosphoethanolamine (n-C14:0) + Water → sn-Glycero-3-phosphoethanolamine + proton + tetradecanoate (n-C14:0) | cytosol | 3.1.1.5 | WU7_RS04175 | -
Lysophospholipase L2 (2-acylglycerophosphoethanolamine, n-C14:1) | 2-Acyl-sn-glycero-3-phosphoethanolamine (n-C14:1) + Water → sn-Glycero-3-phosphoethanolamine + proton + tetradecenoate (n-C14:1) | cytosol | 3.1.1.5 | WU7_RS04175 | -
Lysophospholipase L2 (2-acylglycerophosphoethanolamine, n-C16:0) | 2-Acyl-sn-glycero-3-phosphoethanolamine (n-C16:0) + Water → sn-Glycero-3-phosphoethanolamine + proton + Hexadecanoate (n-C16:0) | cytosol | 3.1.1.5 | WU7_RS04175 | -
Lysophospholipase L2 (2-acylglycerophosphoethanolamine, n-C16:1) | 2-Acyl-sn-glycero-3-phosphoethanolamine (n-C16:1) + Water → sn-Glycero-3-phosphoethanolamine + proton + Hexadecenoate (n-C16:1) | cytosol | 3.1.1.5 | WU7_RS04175 | -
Lysophospholipase L2 (2-acylglycerophosphoethanolamine, n-C18:0) | 2-Acyl-sn-glycero-3-phosphoethanolamine (n-C18:0) + Water → sn-Glycero-3-phosphoethanolamine + proton + octadecanoate (n-C18:0) | cytosol | 3.1.1.5 | WU7_RS04175 | -
Lysophospholipase L2 (2-acylglycerophosphoethanolamine, n-C18:1) | 2-Acyl-sn-glycero-3-phosphoethanolamine (n-C18:1) + Water → sn-Glycero-3-phosphoethanolamine + proton + octadecenoate (n-C18:1) | cytosol | 3.1.1.5 | WU7_RS04175 | -
Lysophospholipase L2 (2-acylglycerophosphoglycerol, n-C12:0) | 2-Acyl-sn-glycero-3-phosphoglycerol (n-C12:0) + Water → laurate + Glycerophosphoglycerol + proton | cytosol | 3.1.1.5 | WU7_RS04175 | -
Lysophospholipase L2 (2-acylglycerophosphoglycerol, n-C14:0) | 2-Acyl-sn-glycero-3-phosphoglycerol (n-C14:0) + Water → Glycerophosphoglycerol + proton + tetradecanoate (n-C14:0) | cytosol | 3.1.1.5 | WU7_RS04175 | -
Lysophospholipase L2 (2-acylglycerophosphoglycerol, n-C14:1) | 2-Acyl-sn-glycero-3-phosphoglycerol (n-C14:1) + Water → Glycerophosphoglycerol + proton + tetradecenoate (n-C14:1) | cytosol | 3.1.1.5 | WU7_RS04175 | -
Lysophospholipase L2 (2-acylglycerophosphoglycerol, n-C16:0) | 2-Acyl-sn-glycero-3-phosphoglycerol (n-C16:0) + Water → Glycerophosphoglycerol + proton + Hexadecanoate (n-C16:0) | cytosol | 3.1.1.5 | WU7_RS04175 | -
Lysophospholipase L2 (2-acylglycerophosphoglycerol, n-C16:1) | 2-Acyl-sn-glycero-3-phosphoglycerol (n-C16:1) + Water → Glycerophosphoglycerol + proton + Hexadecenoate (n-C16:1) | cytosol | 3.1.1.5 | WU7_RS04175 | -
Lysophospholipase L2 (2-acylglycerophosphoglycerol, n-C18:0) | 2-Acyl-sn-glycero-3-phosphoglycerol (n-C18:0) + Water → Glycerophosphoglycerol + proton + octadecanoate (n-C18:0) | cytosol | 3.1.1.5 | WU7_RS04175 | -
Lysophospholipase L2 (2-acylglycerophosphoglycerol, n-C18:1) | 2-Acyl-sn-glycero-3-phosphoglycerol (n-C18:1) + Water → Glycerophosphoglycerol + proton + octadecenoate (n-C18:1) | cytosol | 3.1.1.5 | WU7_RS04175 | -

Genes: WU7_RS15425, WU7_RS14775, WU7_RS16050, WU7_RS11125, WU7_RS06585, WU7_RS13665, WU7_RS14015, WU7_RS16985, WU7_RS13005, WU7_RS11795, WU7_RS12425, WU7_RS07850, WU7_RS10245, WU7_RS17145, WU7_RS12430, WU7_RS07305, WU7_RS12320, WU7_RS12975, WU7_RS04175, WU7_RS17170